Lightreactions in an organism or community that the file does not name (part 1 of 2)
Subsystem of Model Exported from COBRA Toolbox (emilpaulitz/PCM), a genome-scale metabolic model of an organism or community that the file does not name. It holds 7 reactions and 88 genes.

- H2O, water + Adenosine 5-triphosphate → Adenosine 5-diphosphate + Orthophosphate + H+, proton in the chloroplast. ATP phosphohydrolase (EC 3.6.1.5, 3.6.1.8, 3.6.1.15, 3.6.1.-, 7.1.2.2), encoded by ATN13_1G28600 and ATN13_5G65120.
- Adenosine 5-diphosphate [chloroplast] + Orthophosphate [chloroplast] + 4 H+, proton [thylakoidLumen] ⇌ H2O, water [chloroplast] + Adenosine 5-triphosphate [chloroplast] + 3 H+, proton [chloroplast]. ATPase_h (EC 3.6.3.14), encoded by (ATN13_CG10030 and ATN13_CG10040 and ATN13_CG10170 and ATN13_CG10300 and AtCg00130 and AtCg00140) or (ATN13_CG10030 and ATN13_CG10040 and ATN13_CG10280 and ATN13_CG10300 and AtCg00130 and AtCg00140) or (ATN13_CG10030 and ATN13_CG10170 and ATN13_CG10300 and ATN13_CG10580 and AtCg00130 and AtCg00140) or (ATN13_CG10040 and ATN13_CG10170 and ATN13_CG10300 and ATN13_CG10590 and AtCg00130 and AtCg00140) or (ATN13_CG10030 and ATN13_CG10280 and ATN13_CG10300 and ATN13_CG10580 and AtCg00130 and AtCg00140) or (ATN13_CG10040 and ATN13_CG10280 and ATN13_CG10300 and ATN13_CG10590 and AtCg00130 and AtCg00140) or (ATN13_CG10170 and ATN13_CG10300 and ATN13_CG10580 and ATN13_CG10590 and AtCg00130 and AtCg00140) or (ATN13_CG10280 and ATN13_CG10300 and ATN13_CG10580 and ATN13_CG10590 and AtCg00130 and AtCg00140).
- 2 H2O, water [chloroplast] + 4 H+, proton [chloroplast] + 4 Photon [chloroplast] + 2 Plastoquinone-9 [chloroplast] → O2, oxygen [chloroplast] + 2 Plastoquinol-9 [chloroplast] + 4 H+, proton [thylakoidLumen]. photosystem II (EC 1.10.3.9), encoded by (ATN13_CG10080 and ATN13_CG10350 and ATN13_CG10600 and ATN13_CG10860 and ATN13_CG10870 and AtCg00070 and AtCg00080 and AtCg00220 and AtCg00300 and AtCg00550 and AtCg00560 and AtCg00570 and AtCg00580 and AtCg00690 and AtCg00700 and ATN13_1G15630 and ATN13_1G46240 and ATN13_1G60680 and ATN13_1G71250 and ATN13_2G14110 and ATN13_2G29680 and ATN13_3G30340 and ATN13_4G28240 and ATN13_5G65480) or (ATN13_CG10190 and ATN13_CG10350 and ATN13_CG10470 and ATN13_CG10600 and ATN13_CG10870 and AtCg00070 and AtCg00080 and AtCg00220 and AtCg00300 and AtCg00550 and AtCg00560 and AtCg00570 and AtCg00580 and AtCg00690 and AtCg00700 and ATN13_1G15630 and ATN13_1G46240 and ATN13_1G60680 and ATN13_1G71250 and ATN13_2G14110 and ATN13_2G29680 and ATN13_3G30340 and ATN13_4G28240 and ATN13_5G65480) or (ATN13_CG10080 and ATN13_CG10350 and ATN13_CG10470 and ATN13_CG10600 and ATN13_CG10870 and AtCg00070 and AtCg00080 and AtCg00220 and AtCg00300 and AtCg00550 and AtCg00560 and AtCg00570 and AtCg00580 and AtCg00690 and AtCg00700 and ATN13_1G15630 and ATN13_1G46240 and ATN13_1G60680 and ATN13_1G71250 and ATN13_2G14110 and ATN13_2G29680 and ATN13_3G30340 and ATN13_4G28240 and ATN13_5G65480) or (ATN13_CG10190 and ATN13_CG10340 and ATN13_CG10350 and ATN13_CG10600 and ATN13_CG10860 and AtCg00070 and AtCg00080 and AtCg00220 and AtCg00300 and AtCg00550 and AtCg00560 and AtCg00570 and AtCg00580 and AtCg00690 and AtCg00700 and ATN13_1G15630 and ATN13_1G46240 and ATN13_1G60680 and ATN13_1G71250 and ATN13_2G14110 and ATN13_2G29680 and ATN13_3G30340 and ATN13_4G28240 and ATN13_5G65480) or (ATN13_CG10020 and ATN13_CG10190 and ATN13_CG10350 and ATN13_CG10860 and ATN13_CG10870 and AtCg00070 and AtCg00080 and AtCg00220 and AtCg00300 and AtCg00550 and AtCg00560 and AtCg00570 and AtCg00580 and AtCg00690 and AtCg00700 and ATN13_1G15630 and ATN13_1G46240 and ATN13_1G60680 and ATN13_1G71250 and ATN13_2G14110 and ATN13_2G29680 and ATN13_3G30340 and ATN13_4G28240 and ATN13_5G65480) or (ATN13_CG10080 and ATN13_CG10340 and ATN13_CG10350 and ATN13_CG10600 and ATN13_CG10860 and AtCg00070 and AtCg00080 and AtCg00220 and AtCg00300 and AtCg00550 and AtCg00560 and AtCg00570 and AtCg00580 and AtCg00690 and AtCg00700 and ATN13_1G15630 and ATN13_1G46240 and ATN13_1G60680 and ATN13_1G71250 and ATN13_2G14110 and ATN13_2G29680 and ATN13_3G30340 and ATN13_4G28240 and ATN13_5G65480) or (ATN13_CG10020 and ATN13_CG10080 and ATN13_CG10350 and ATN13_CG10860 and ATN13_CG10870 and AtCg00070 and AtCg00080 and AtCg00220 and AtCg00300 and AtCg00550 and AtCg00560 and AtCg00570 and AtCg00580 and AtCg00690 and AtCg00700 and ATN13_1G15630 and ATN13_1G46240 and ATN13_1G60680 and ATN13_1G71250 and ATN13_2G14110 and ATN13_2G29680 and ATN13_3G30340 and ATN13_4G28240 and ATN13_5G65480) or (ATN13_CG10190 and ATN13_CG10340 and ATN13_CG10350 and ATN13_CG10470 and ATN13_CG10600 and AtCg00070 and AtCg00080 and AtCg00220 and AtCg00300 and AtCg00550 and AtCg00560 and AtCg00570 and AtCg00580 and AtCg00690 and AtCg00700 and ATN13_1G15630 and ATN13_1G46240 and ATN13_1G60680 and ATN13_1G71250 and ATN13_2G14110 and ATN13_2G29680 and ATN13_3G30340 and ATN13_4G28240 and ATN13_5G65480) or (ATN13_CG10020 and ATN13_CG10190 and ATN13_CG10350 and ATN13_CG10470 and ATN13_CG10870 and AtCg00070 and AtCg00080 and AtCg00220 and AtCg00300 and AtCg00550 and AtCg00560 and AtCg00570 and AtCg00580 and AtCg00690 and AtCg00700 and ATN13_1G15630 and ATN13_1G46240 and ATN13_1G60680 and ATN13_1G71250 and ATN13_2G14110 and ATN13_2G29680 and ATN13_3G30340 and ATN13_4G28240 and ATN13_5G65480) or (ATN13_CG10080 and ATN13_CG10340 and ATN13_CG10350 and ATN13_CG10470 and ATN13_CG10600 and AtCg00070 and AtCg00080 and AtCg00220 and AtCg00300 and AtCg00550 and AtCg00560 and AtCg00570 and AtCg00580 and AtCg00690 and AtCg00700 and ATN13_1G15630 and ATN13_1G46240 and ATN13_1G60680 and ATN13_1G71250 and ATN13_2G14110 and ATN13_2G29680 and ATN13_3G30340 and ATN13_4G28240 and ATN13_5G65480) or (ATN13_CG10020 and ATN13_CG10080 and ATN13_CG10350 and ATN13_CG10470 and ATN13_CG10870 and AtCg00070 and AtCg00080 and AtCg00220 and AtCg00300 and AtCg00550 and AtCg00560 and AtCg00570 and AtCg00580 and AtCg00690 and AtCg00700 and ATN13_1G15630 and ATN13_1G46240 and ATN13_1G60680 and ATN13_1G71250 and ATN13_2G14110 and ATN13_2G29680 and ATN13_3G30340 and ATN13_4G28240 and ATN13_5G65480) or (ATN13_CG10020 and ATN13_CG10190 and ATN13_CG10340 and ATN13_CG10350 and ATN13_CG10860 and AtCg00070 and AtCg00080 and AtCg00220 and AtCg00300 and AtCg00550 and AtCg00560 and AtCg00570 and AtCg00580 and AtCg00690 and AtCg00700 and ATN13_1G15630 and ATN13_1G46240 and ATN13_1G60680 and ATN13_1G71250 and ATN13_2G14110 and ATN13_2G29680 and ATN13_3G30340 and ATN13_4G28240 and ATN13_5G65480) or (ATN13_CG10020 and ATN13_CG10080 and ATN13_CG10340 and ATN13_CG10350 and ATN13_CG10860 and AtCg00070 and AtCg00080 and AtCg00220 and AtCg00300 and AtCg00550 and AtCg00560 and AtCg00570 and AtCg00580 and AtCg00690 and AtCg00700 and ATN13_1G15630 and ATN13_1G46240 and ATN13_1G60680 and ATN13_1G71250 and ATN13_2G14110 and ATN13_2G29680 and ATN13_3G30340 and ATN13_4G28240 and ATN13_5G65480) or (ATN13_CG10020 and ATN13_CG10190 and ATN13_CG10340 and ATN13_CG10350 and ATN13_CG10470 and AtCg00070 and AtCg00080 and AtCg00220 and AtCg00300 and AtCg00550 and AtCg00560 and AtCg00570 and AtCg00580 and AtCg00690 and AtCg00700 and ATN13_1G15630 and ATN13_1G46240 and ATN13_1G60680 and ATN13_1G71250 and ATN13_2G14110 and ATN13_2G29680 and ATN13_3G30340 and ATN13_4G28240 and ATN13_5G65480) or (ATN13_CG10020 and ATN13_CG10080 and ATN13_CG10340 and ATN13_CG10350 and ATN13_CG10470 and AtCg00070 and AtCg00080 and AtCg00220 and AtCg00300 and AtCg00550 and AtCg00560 and AtCg00570 and AtCg00580 and AtCg00690 and AtCg00700 and ATN13_1G15630 and ATN13_1G46240 and ATN13_1G60680 and ATN13_1G71250 and ATN13_2G14110 and ATN13_2G29680 and ATN13_3G30340 and ATN13_4G28240 and ATN13_5G65480) or (ATN13_CG10190 and ATN13_CG10350 and ATN13_CG10600 and ATN13_CG10860 and ATN13_CG10870 and AtCg00070 and AtCg00080 and AtCg00220 and AtCg00300 and AtCg00550 and AtCg00560 and AtCg00570 and AtCg00580 and AtCg00690 and AtCg00700 and ATN13_1G15630 and ATN13_1G46240 and ATN13_1G60680 and ATN13_1G71250 and ATN13_2G14110 and ATN13_2G29680 and ATN13_3G30340 and ATN13_4G14040 and ATN13_5G65480) or (ATN13_CG10080 and ATN13_CG10350 and ATN13_CG10600 and ATN13_CG10860 and ATN13_CG10870 and AtCg00070 and AtCg00080 and AtCg00220 and AtCg00300 and AtCg00550 and AtCg00560 and AtCg00570 and AtCg00580 and AtCg00690 and AtCg00700 and ATN13_1G15630 and ATN13_1G46240 and ATN13_1G60680 and ATN13_1G71250 and ATN13_2G14110 and ATN13_2G29680 and ATN13_3G30340 and ATN13_4G14040 and ATN13_5G65480) or (ATN13_CG10190 and ATN13_CG10350 and ATN13_CG10470 and ATN13_CG10600 and ATN13_CG10870 and AtCg00070 and AtCg00080 and AtCg00220 and AtCg00300 and AtCg00550 and AtCg00560 and AtCg00570 and AtCg00580 and AtCg00690 and AtCg00700 and ATN13_1G15630 and ATN13_1G46240 and ATN13_1G60680 and ATN13_1G71250 and ATN13_2G14110 and ATN13_2G29680 and ATN13_3G30340 and ATN13_4G14040 and ATN13_5G65480) or (ATN13_CG10080 and ATN13_CG10350 and ATN13_CG10470 and ATN13_CG10600 and ATN13_CG10870 and AtCg00070 and AtCg00080 and AtCg00220 and AtCg00300 and AtCg00550 and AtCg00560 and AtCg00570 and AtCg00580 and AtCg00690 and AtCg00700 and ATN13_1G15630 and ATN13_1G46240 and ATN13_1G60680 and ATN13_1G71250 and ATN13_2G14110 and ATN13_2G29680 and ATN13_3G30340 and ATN13_4G14040 and ATN13_5G65480) or (ATN13_CG10190 and ATN13_CG10340 and ATN13_CG10350 and ATN13_CG10600 and ATN13_CG10860 and AtCg00070 and AtCg00080 and AtCg00220 and AtCg00300 and AtCg00550 and AtCg00560 and AtCg00570 and AtCg00580 and AtCg00690 and AtCg00700 and ATN13_1G15630 and ATN13_1G46240 and ATN13_1G60680 and ATN13_1G71250 and ATN13_2G14110 and ATN13_2G29680 and ATN13_3G30340 and ATN13_4G14040 and ATN13_5G65480) or (ATN13_CG10020 and ATN13_CG10190 and ATN13_CG10350 and ATN13_CG10860 and ATN13_CG10870 and AtCg00070 and AtCg00080 and AtCg00220 and AtCg00300 and AtCg00550 and AtCg00560 and AtCg00570 and AtCg00580 and AtCg00690 and AtCg00700 and ATN13_1G15630 and ATN13_1G46240 and ATN13_1G60680 and ATN13_1G71250 and ATN13_2G14110 and ATN13_2G29680 and ATN13_3G30340 and ATN13_4G14040 and ATN13_5G65480) or (ATN13_CG10080 and ATN13_CG10340 and ATN13_CG10350 and ATN13_CG10600 and ATN13_CG10860 and AtCg00070 and AtCg00080 and AtCg00220 and AtCg00300 and AtCg00550 and AtCg00560 and AtCg00570 and AtCg00580 and AtCg00690 and AtCg00700 and ATN13_1G15630 and ATN13_1G46240 and ATN13_1G60680 and ATN13_1G71250 and ATN13_2G14110 and ATN13_2G29680 and ATN13_3G30340 and ATN13_4G14040 and ATN13_5G65480) or (ATN13_CG10020 and ATN13_CG10080 and ATN13_CG10350 and ATN13_CG10860 and ATN13_CG10870 and AtCg00070 and AtCg00080 and AtCg00220 and AtCg00300 and AtCg00550 and AtCg00560 and AtCg00570 and AtCg00580 and AtCg00690 and AtCg00700 and ATN13_1G15630 and ATN13_1G46240 and ATN13_1G60680 and ATN13_1G71250 and ATN13_2G14110 and ATN13_2G29680 and ATN13_3G30340 and ATN13_4G14040 and ATN13_5G65480) or (ATN13_CG10190 and ATN13_CG10340 and ATN13_CG10350 and ATN13_CG10470 and ATN13_CG10600 and AtCg00070 and AtCg00080 and AtCg00220 and AtCg00300 and AtCg00550 and AtCg00560 and AtCg00570 and AtCg00580 and AtCg00690 and AtCg00700 and ATN13_1G15630 and ATN13_1G46240 and ATN13_1G60680 and ATN13_1G71250 and ATN13_2G14110 and ATN13_2G29680 and ATN13_3G30340 and ATN13_4G14040 and ATN13_5G65480) or (ATN13_CG10020 and ATN13_CG10190 and ATN13_CG10350 and ATN13_CG10470 and ATN13_CG10870 and AtCg00070 and AtCg00080 and AtCg00220 and AtCg00300 and AtCg00550 and AtCg00560 and AtCg00570 and AtCg00580 and AtCg00690 and AtCg00700 and ATN13_1G15630 and ATN13_1G46240 and ATN13_1G60680 and ATN13_1G71250 and ATN13_2G14110 and ATN13_2G29680 and ATN13_3G30340 and ATN13_4G14040 and ATN13_5G65480) or (ATN13_CG10080 and ATN13_CG10340 and ATN13_CG10350 and ATN13_CG10470 and ATN13_CG10600 and AtCg00070 and AtCg00080 and AtCg00220 and AtCg00300 and AtCg00550 and AtCg00560 and AtCg00570 and AtCg00580 and AtCg00690 and AtCg00700 and ATN13_1G15630 and ATN13_1G46240 and ATN13_1G60680 and ATN13_1G71250 and ATN13_2G14110 and ATN13_2G29680 and ATN13_3G30340 and ATN13_4G14040 and ATN13_5G65480) or (ATN13_CG10020 and ATN13_CG10080 and ATN13_CG10350 and ATN13_CG10470 and ATN13_CG10870 and AtCg00070 and AtCg00080 and AtCg00220 and AtCg00300 and AtCg00550 and AtCg00560 and AtCg00570 and AtCg00580 and AtCg00690 and AtCg00700 and ATN13_1G15630 and ATN13_1G46240 and ATN13_1G60680 and ATN13_1G71250 and ATN13_2G14110 and ATN13_2G29680 and ATN13_3G30340 and ATN13_4G14040 and ATN13_5G65480) or (ATN13_CG10020 and ATN13_CG10190 and ATN13_CG10340 and ATN13_CG10350 and ATN13_CG10860 and AtCg00070 and AtCg00080 and AtCg00220 and AtCg00300 and AtCg00550 and AtCg00560 and AtCg00570 and AtCg00580 and AtCg00690 and AtCg00700 and ATN13_1G15630 and ATN13_1G46240 and ATN13_1G60680 and ATN13_1G71250 and ATN13_2G14110 and ATN13_2G29680 and ATN13_3G30340 and ATN13_4G14040 and ATN13_5G65480) or (ATN13_CG10020 and ATN13_CG10080 and ATN13_CG10340 and ATN13_CG10350 and ATN13_CG10860 and AtCg00070 and AtCg00080 and AtCg00220 and AtCg00300 and AtCg00550 and AtCg00560 and AtCg00570 and AtCg00580 and AtCg00690 and AtCg00700 and ATN13_1G15630 and ATN13_1G46240 and ATN13_1G60680 and ATN13_1G71250 and ATN13_2G14110 and ATN13_2G29680 and ATN13_3G30340 and ATN13_4G14040 and ATN13_5G65480) or (ATN13_CG10020 and ATN13_CG10190 and ATN13_CG10340 and ATN13_CG10350 and ATN13_CG10470 and AtCg00070 and AtCg00080 and AtCg00220 and AtCg00300 and AtCg00550 and AtCg00560 and AtCg00570 and AtCg00580 and AtCg00690 and AtCg00700 and ATN13_1G15630 and ATN13_1G46240 and ATN13_1G60680 and ATN13_1G71250 and ATN13_2G14110 and ATN13_2G29680 and ATN13_3G30340 and ATN13_4G14040 and ATN13_5G65480) or (ATN13_CG10020 and ATN13_CG10080 and ATN13_CG10340 and ATN13_CG10350 and ATN13_CG10470 and AtCg00070 and AtCg00080 and AtCg00220 and AtCg00300 and AtCg00550 and AtCg00560 and AtCg00570 and AtCg00580 and AtCg00690 and AtCg00700 and ATN13_1G15630 and ATN13_1G46240 and ATN13_1G60680 and ATN13_1G71250 and ATN13_2G14110 and ATN13_2G29680 and ATN13_3G30340 and ATN13_4G14040 and ATN13_5G65480) or (ATN13_CG10190 and ATN13_CG10350 and ATN13_CG10600 and ATN13_CG10860 and ATN13_CG10870 and AtCg00070 and AtCg00080 and AtCg00220 and AtCg00300 and AtCg00550 and AtCg00560 and AtCg00570 and AtCg00580 and AtCg00690 and AtCg00700 and ATN13_1G15630 and ATN13_1G46240 and ATN13_1G60680 and ATN13_1G71250 and ATN13_2G14110 and ATN13_2G29680 and ATN13_3G30340 and ATN13_3G46510 and ATN13_4G28240) or (ATN13_CG10080 and ATN13_CG10350 and ATN13_CG10600 and ATN13_CG10860 and ATN13_CG10870 and AtCg00070 and AtCg00080 and AtCg00220 and AtCg00300 and AtCg00550 and AtCg00560 and AtCg00570 and AtCg00580 and AtCg00690 and AtCg00700 and ATN13_1G15630 and ATN13_1G46240 and ATN13_1G60680 and ATN13_1G71250 and ATN13_2G14110 and ATN13_2G29680 and ATN13_3G30340 and ATN13_3G46510 and ATN13_4G28240) or (ATN13_CG10190 and ATN13_CG10350 and ATN13_CG10470 and ATN13_CG10600 and ATN13_CG10870 and AtCg00070 and AtCg00080 and AtCg00220 and AtCg00300 and AtCg00550 and AtCg00560 and AtCg00570 and AtCg00580 and AtCg00690 and AtCg00700 and ATN13_1G15630 and ATN13_1G46240 and ATN13_1G60680 and ATN13_1G71250 and ATN13_2G14110 and ATN13_2G29680 and ATN13_3G30340 and ATN13_3G46510 and ATN13_4G28240) or (ATN13_CG10080 and ATN13_CG10350 and ATN13_CG10470 and ATN13_CG10600 and ATN13_CG10870 and AtCg00070 and AtCg00080 and AtCg00220 and AtCg00300 and AtCg00550 and AtCg00560 and AtCg00570 and AtCg00580 and AtCg00690 and AtCg00700 and ATN13_1G15630 and ATN13_1G46240 and ATN13_1G60680 and ATN13_1G71250 and ATN13_2G14110 and ATN13_2G29680 and ATN13_3G30340 and ATN13_3G46510 and ATN13_4G28240) or (ATN13_CG10190 and ATN13_CG10340 and ATN13_CG10350 and ATN13_CG10600 and ATN13_CG10860 and AtCg00070 and AtCg00080 and AtCg00220 and AtCg00300 and AtCg00550 and AtCg00560 and AtCg00570 and AtCg00580 and AtCg00690 and AtCg00700 and ATN13_1G15630 and ATN13_1G46240 and ATN13_1G60680 and ATN13_1G71250 and ATN13_2G14110 and ATN13_2G29680 and ATN13_3G30340 and ATN13_3G46510 and ATN13_4G28240) or (ATN13_CG10020 and ATN13_CG10190 and ATN13_CG10350 and ATN13_CG10860 and ATN13_CG10870 and AtCg00070 and AtCg00080 and AtCg00220 and AtCg00300 and AtCg00550 and AtCg00560 and AtCg00570 and AtCg00580 and AtCg00690 and AtCg00700 and ATN13_1G15630 and ATN13_1G46240 and ATN13_1G60680 and ATN13_1G71250 and ATN13_2G14110 and ATN13_2G29680 and ATN13_3G30340 and ATN13_3G46510 and ATN13_4G28240) or (ATN13_CG10080 and ATN13_CG10340 and ATN13_CG10350 and ATN13_CG10600 and ATN13_CG10860 and AtCg00070 and AtCg00080 and AtCg00220 and AtCg00300 and AtCg00550 and AtCg00560 and AtCg00570 and AtCg00580 and AtCg00690 and AtCg00700 and ATN13_1G15630 and ATN13_1G46240 and ATN13_1G60680 and ATN13_1G71250 and ATN13_2G14110 and ATN13_2G29680 and ATN13_3G30340 and ATN13_3G46510 and ATN13_4G28240) or (ATN13_CG10020 and ATN13_CG10080 and ATN13_CG10350 and ATN13_CG10860 and ATN13_CG10870 and AtCg00070 and AtCg00080 and AtCg00220 and AtCg00300 and AtCg00550 and AtCg00560 and AtCg00570 and AtCg00580 and AtCg00690 and AtCg00700 and ATN13_1G15630 and ATN13_1G46240 and ATN13_1G60680 and ATN13_1G71250 and ATN13_2G14110 and ATN13_2G29680 and ATN13_3G30340 and ATN13_3G46510 and ATN13_4G28240) or (ATN13_CG10190 and ATN13_CG10340 and ATN13_CG10350 and ATN13_CG10470 and ATN13_CG10600 and AtCg00070 and AtCg00080 and AtCg00220 and AtCg00300 and AtCg00550 and AtCg00560 and AtCg00570 and AtCg00580 and AtCg00690 and AtCg00700 and ATN13_1G15630 and ATN13_1G46240 and ATN13_1G60680 and ATN13_1G71250 and ATN13_2G14110 and ATN13_2G29680 and ATN13_3G30340 and ATN13_3G46510 and ATN13_4G28240) or (ATN13_CG10020 and ATN13_CG10190 and ATN13_CG10350 and ATN13_CG10470 and ATN13_CG10870 and AtCg00070 and AtCg00080 and AtCg00220 and AtCg00300 and AtCg00550 and AtCg00560 and AtCg00570 and AtCg00580 and AtCg00690 and AtCg00700 and ATN13_1G15630 and ATN13_1G46240 and ATN13_1G60680 and ATN13_1G71250 and ATN13_2G14110 and ATN13_2G29680 and ATN13_3G30340 and ATN13_3G46510 and ATN13_4G28240) or (ATN13_CG10080 and ATN13_CG10340 and ATN13_CG10350 and ATN13_CG10470 and ATN13_CG10600 and AtCg00070 and AtCg00080 and AtCg00220 and AtCg00300 and AtCg00550 and AtCg00560 and AtCg00570 and AtCg00580 and AtCg00690 and AtCg00700 and ATN13_1G15630 and ATN13_1G46240 and ATN13_1G60680 and ATN13_1G71250 and ATN13_2G14110 and ATN13_2G29680 and ATN13_3G30340 and ATN13_3G46510 and ATN13_4G28240) or (ATN13_CG10020 and ATN13_CG10080 and ATN13_CG10350 and ATN13_CG10470 and ATN13_CG10870 and AtCg00070 and AtCg00080 and AtCg00220 and AtCg00300 and AtCg00550 and AtCg00560 and AtCg00570 and AtCg00580 and AtCg00690 and AtCg00700 and ATN13_1G15630 and ATN13_1G46240 and ATN13_1G60680 and ATN13_1G71250 and ATN13_2G14110 and ATN13_2G29680 and ATN13_3G30340 and ATN13_3G46510 and ATN13_4G28240) or (ATN13_CG10020 and ATN13_CG10190 and ATN13_CG10340 and ATN13_CG10350 and ATN13_CG10860 and AtCg00070 and AtCg00080 and AtCg00220 and AtCg00300 and AtCg00550 and AtCg00560 and AtCg00570 and AtCg00580 and AtCg00690 and AtCg00700 and ATN13_1G15630 and ATN13_1G46240 and ATN13_1G60680 and ATN13_1G71250 and ATN13_2G14110 and ATN13_2G29680 and ATN13_3G30340 and ATN13_3G46510 and ATN13_4G28240) or (ATN13_CG10020 and ATN13_CG10080 and ATN13_CG10340 and ATN13_CG10350 and ATN13_CG10860 and AtCg00070 and AtCg00080 and AtCg00220 and AtCg00300 and AtCg00550 and AtCg00560 and AtCg00570 and AtCg00580 and AtCg00690 and AtCg00700 and ATN13_1G15630 and ATN13_1G46240 and ATN13_1G60680 and ATN13_1G71250 and ATN13_2G14110 and ATN13_2G29680 and ATN13_3G30340 and ATN13_3G46510 and ATN13_4G28240) or (ATN13_CG10020 and ATN13_CG10190 and ATN13_CG10340 and ATN13_CG10350 and ATN13_CG10470 and AtCg00070 and AtCg00080 and AtCg00220 and AtCg00300 and AtCg00550 and AtCg00560 and AtCg00570 and AtCg00580 and AtCg00690 and AtCg00700 and ATN13_1G15630 and ATN13_1G46240 and ATN13_1G60680 and ATN13_1G71250 and ATN13_2G14110 and ATN13_2G29680 and ATN13_3G30340 and ATN13_3G46510 and ATN13_4G28240) or (ATN13_CG10020 and ATN13_CG10080 and ATN13_CG10340 and ATN13_CG10350 and ATN13_CG10470 and AtCg00070 and AtCg00080 and AtCg00220 and AtCg00300 and AtCg00550 and AtCg00560 and AtCg00570 and AtCg00580 and AtCg00690 and AtCg00700 and ATN13_1G15630 and ATN13_1G46240 and ATN13_1G60680 and ATN13_1G71250 and ATN13_2G14110 and ATN13_2G29680 and ATN13_3G30340 and ATN13_3G46510 and ATN13_4G28240) or (ATN13_CG10190 and ATN13_CG10350 and ATN13_CG10600 and ATN13_CG10860 and ATN13_CG10870 and AtCg00070 and AtCg00080 and AtCg00220 and AtCg00300 and AtCg00550 and AtCg00560 and AtCg00570 and AtCg00580 and AtCg00690 and AtCg00700 and ATN13_1G15630 and ATN13_1G46240 and ATN13_1G60680 and ATN13_1G71250 and ATN13_2G14110 and ATN13_2G29680 and ATN13_3G30340 and ATN13_3G46510 and ATN13_4G14040) or (ATN13_CG10080 and ATN13_CG10350 and ATN13_CG10600 and ATN13_CG10860 and ATN13_CG10870 and AtCg00070 and AtCg00080 and AtCg00220 and AtCg00300 and AtCg00550 and AtCg00560 and AtCg00570 and AtCg00580 and AtCg00690 and AtCg00700 and ATN13_1G15630 and ATN13_1G46240 and ATN13_1G60680 and ATN13_1G71250 and ATN13_2G14110 and ATN13_2G29680 and ATN13_3G30340 and ATN13_3G46510 and ATN13_4G14040) or (ATN13_CG10190 and ATN13_CG10350 and ATN13_CG10470 and ATN13_CG10600 and ATN13_CG10870 and AtCg00070 and AtCg00080 and AtCg00220 and AtCg00300 and AtCg00550 and AtCg00560 and AtCg00570 and AtCg00580 and AtCg00690 and AtCg00700 and ATN13_1G15630 and ATN13_1G46240 and ATN13_1G60680 and ATN13_1G71250 and ATN13_2G14110 and ATN13_2G29680 and ATN13_3G30340 and ATN13_3G46510 and ATN13_4G14040) or (ATN13_CG10080 and ATN13_CG10350 and ATN13_CG10470 and ATN13_CG10600 and ATN13_CG10870 and AtCg00070 and AtCg00080 and AtCg00220 and AtCg00300 and AtCg00550 and AtCg00560 and AtCg00570 and AtCg00580 and AtCg00690 and AtCg00700 and ATN13_1G15630 and ATN13_1G46240 and ATN13_1G60680 and ATN13_1G71250 and ATN13_2G14110 and ATN13_2G29680 and ATN13_3G30340 and ATN13_3G46510 and ATN13_4G14040) or (ATN13_CG10190 and ATN13_CG10340 and ATN13_CG10350 and ATN13_CG10600 and ATN13_CG10860 and AtCg00070 and AtCg00080 and AtCg00220 and AtCg00300 and AtCg00550 and AtCg00560 and AtCg00570 and AtCg00580 and AtCg00690 and AtCg00700 and ATN13_1G15630 and ATN13_1G46240 and ATN13_1G60680 and ATN13_1G71250 and ATN13_2G14110 and ATN13_2G29680 and ATN13_3G30340 and ATN13_3G46510 and ATN13_4G14040) or (ATN13_CG10020 and ATN13_CG10190 and ATN13_CG10350 and ATN13_CG10860 and ATN13_CG10870 and AtCg00070 and AtCg00080 and AtCg00220 and AtCg00300 and AtCg00550 and AtCg00560 and AtCg00570 and AtCg00580 and AtCg00690 and AtCg00700 and ATN13_1G15630 and ATN13_1G46240 and ATN13_1G60680 and ATN13_1G71250 and ATN13_2G14110 and ATN13_2G29680 and ATN13_3G30340 and ATN13_3G46510 and ATN13_4G14040) or (ATN13_CG10080 and ATN13_CG10340 and ATN13_CG10350 and ATN13_CG10600 and ATN13_CG10860 and AtCg00070 and AtCg00080 and AtCg00220 and AtCg00300 and AtCg00550 and AtCg00560 and AtCg00570 and AtCg00580 and AtCg00690 and AtCg00700 and ATN13_1G15630 and ATN13_1G46240 and ATN13_1G60680 and ATN13_1G71250 and ATN13_2G14110 and ATN13_2G29680 and ATN13_3G30340 and ATN13_3G46510 and ATN13_4G14040) or (ATN13_CG10020 and ATN13_CG10080 and ATN13_CG10350 and ATN13_CG10860 and ATN13_CG10870 and AtCg00070 and AtCg00080 and AtCg00220 and AtCg00300 and AtCg00550 and AtCg00560 and AtCg00570 and AtCg00580 and AtCg00690 and AtCg00700 and ATN13_1G15630 and ATN13_1G46240 and ATN13_1G60680 and ATN13_1G71250 and ATN13_2G14110 and ATN13_2G29680 and ATN13_3G30340 and ATN13_3G46510 and ATN13_4G14040) or (ATN13_CG10190 and ATN13_CG10340 and ATN13_CG10350 and ATN13_CG10470 and ATN13_CG10600 and AtCg00070 and AtCg00080 and AtCg00220 and AtCg00300 and AtCg00550 and AtCg00560 and AtCg00570 and AtCg00580 and AtCg00690 and AtCg00700 and ATN13_1G15630 and ATN13_1G46240 and ATN13_1G60680 and ATN13_1G71250 and ATN13_2G14110 and ATN13_2G29680 and ATN13_3G30340 and ATN13_3G46510 and ATN13_4G14040) or (ATN13_CG10020 and ATN13_CG10190 and ATN13_CG10350 and ATN13_CG10470 and ATN13_CG10870 and AtCg00070 and AtCg00080 and AtCg00220 and AtCg00300 and AtCg00550 and AtCg00560 and AtCg00570 and AtCg00580 and AtCg00690 and AtCg00700 and ATN13_1G15630 and ATN13_1G46240 and ATN13_1G60680 and ATN13_1G71250 and ATN13_2G14110 and ATN13_2G29680 and ATN13_3G30340 and ATN13_3G46510 and ATN13_4G14040) or (ATN13_CG10080 and ATN13_CG10340 and ATN13_CG10350 and ATN13_CG10470 and ATN13_CG10600 and AtCg00070 and AtCg00080 and AtCg00220 and AtCg00300 and AtCg00550 and AtCg00560 and AtCg00570 and AtCg00580 and AtCg00690 and AtCg00700 and ATN13_1G15630 and ATN13_1G46240 and ATN13_1G60680 and ATN13_1G71250 and ATN13_2G14110 and ATN13_2G29680 and ATN13_3G30340 and ATN13_3G46510 and ATN13_4G14040) or (ATN13_CG10020 and ATN13_CG10080 and ATN13_CG10350 and ATN13_CG10470 and ATN13_CG10870 and AtCg00070 and AtCg00080 and AtCg00220 and AtCg00300 and AtCg00550 and AtCg00560 and AtCg00570 and AtCg00580 and AtCg00690 and AtCg00700 and ATN13_1G15630 and ATN13_1G46240 and ATN13_1G60680 and ATN13_1G71250 and ATN13_2G14110 and ATN13_2G29680 and ATN13_3G30340 and ATN13_3G46510 and ATN13_4G14040) or (ATN13_CG10020 and ATN13_CG10190 and ATN13_CG10340 and ATN13_CG10350 and ATN13_CG10860 and AtCg00070 and AtCg00080 and AtCg00220 and AtCg00300 and AtCg00550 and AtCg00560 and AtCg00570 and AtCg00580 and AtCg00690 and AtCg00700 and ATN13_1G15630 and ATN13_1G46240 and ATN13_1G60680 and ATN13_1G71250 and ATN13_2G14110 and ATN13_2G29680 and ATN13_3G30340 and ATN13_3G46510 and ATN13_4G14040) or (ATN13_CG10020 and ATN13_CG10080 and ATN13_CG10340 and ATN13_CG10350 and ATN13_CG10860 and AtCg00070 and AtCg00080 and AtCg00220 and AtCg00300 and AtCg00550 and AtCg00560 and AtCg00570 and AtCg00580 and AtCg00690 and AtCg00700 and ATN13_1G15630 and ATN13_1G46240 and ATN13_1G60680 and ATN13_1G71250 and ATN13_2G14110 and ATN13_2G29680 and ATN13_3G30340 and ATN13_3G46510 and ATN13_4G14040) or (ATN13_CG10020 and ATN13_CG10190 and ATN13_CG10340 and ATN13_CG10350 and ATN13_CG10470 and AtCg00070 and AtCg00080 and AtCg00220 and AtCg00300 and AtCg00550 and AtCg00560 and AtCg00570 and AtCg00580 and AtCg00690 and AtCg00700 and ATN13_1G15630 and ATN13_1G46240 and ATN13_1G60680 and ATN13_1G71250 and ATN13_2G14110 and ATN13_2G29680 and ATN13_3G30340 and ATN13_3G46510 and ATN13_4G14040) or (ATN13_CG10020 and ATN13_CG10080 and ATN13_CG10340 and ATN13_CG10350 and ATN13_CG10470 and AtCg00070 and AtCg00080 and AtCg00220 and AtCg00300 and AtCg00550 and AtCg00560 and AtCg00570 and AtCg00580 and AtCg00690 and AtCg00700 and ATN13_1G15630 and ATN13_1G46240 and ATN13_1G60680 and ATN13_1G71250 and ATN13_2G14110 and ATN13_2G29680 and ATN13_3G30340 and ATN13_3G46510 and ATN13_4G14040) or (ATN13_CG10190 and ATN13_CG10350 and ATN13_CG10600 and ATN13_CG10860 and ATN13_CG10870 and AtCg00070 and AtCg00080 and AtCg00220 and AtCg00300 and AtCg00550 and AtCg00560 and AtCg00570 and AtCg00580 and AtCg00690 and AtCg00700 and ATN13_1G15630 and ATN13_1G46240 and ATN13_1G60680 and ATN13_1G71250 and ATN13_2G14110 and ATN13_2G29680 and ATN13_3G30340 and ATN13_4G28240 and ATN13_5G65480).